Pyruvate metabolism in an organism or community that the file does not name
Subsystem of SRR9275538.asm1 (Gibbons-Lab/2021_microbiome_course_data), a genome-scale metabolic model of an organism or community that the file does not name. It holds 12 reactions and 15 genes.
The model file names no subsystems; reactions are grouped by the subsystem or pathway that their identifiers have in BiGG, VMH, KEGG or MetaCyc, so a group may be only a fragment of its pathway.

- Acetate + ATP ⇌ Acetyl phosphate + ADP in the cytosol. Acetate kinase (EC 2.7.2.1, 2.7.2.15), encoded by k141_70_7 or k141_84_206.
- Acetyl-CoA + Phosphate ⇌ Acetyl phosphate + CoA in the cytosol. Phosphotransacetylase (EC 2.3.1.8), encoded by k141_70_6.
- L-Lactaldehyde + NAD+ ⇌ H+ + Methylglyoxal + NADH in the cytosol. Alcohol dehydrogenase (L-lactaldehyde) (EC 1.1.1.21, 1.1.1.6, 1.1.1.78), encoded by k141_72_13 or k141_84_198.
- H2O + Methylglyoxal + NAD+ → 2 H+ + NADH + Pyruvate in the cytosol. PANO, encoded by k141_84_186.
- CoA + Pyruvate → Acetyl-CoA + Formate in the cytosol. Pyruvate formate lyase (EC 2.3.1.54), encoded by k141_28_15 or (k141_28_15 and k141_28_16).
- Acetaldehyde + CoA + NAD+ ⇌ Acetyl-CoA + H+ + NADH in the cytosol. Acetaldehyde dehydrogenase (acetylating) (EC 1.2.1.10), encoded by k141_72_17.
- Acetol cytosol + H+ + NADPH → (S)-Propane-1,2-diol + NADP+ in the cytosol. Aldose reductase (acetol), encoded by k141_35_1 or k141_72_17.
- Reduced glutathione + D-Lactaldehyde + NAD+ ⇌ H+ + (R)-S-Lactoylglutathione + NADH in the cytosol. D-Lactaldehyde NAD+ oxidoreductase (glutathione-formylating), encoded by k141_72_13.
- L-Lactate ⇌ D-Lactate in the cytosol. Lactate racemase (EC 5.1.2.1), encoded by k141_35_17.
- ATP [cytosol] + H2O [cytosol] + Sodium [cytosol] → ADP [cytosol] + H+ [cytosol] + Sodium [extracellular space] + Phosphate [cytosol]. Sodium transport out via ABC system (EC 3.6.3.15, 3.6.3.7), encoded by k141_26_31.
- Acetaldehyde + H+ + NADH ⇌ Ethanol + NAD+ in the cytosol. Alcohol dehydrogenase  reverse rxn  acetaldehyde   ethanol (EC 1.1.1.1, 1.1.1.71), encoded by k141_47_12 or k141_72_110 or k141_72_13.
- Ethanol + NAD+ ⇌ Acetaldehyde + H+ + NADH in the cytosol. Alcohol dehydrogenase (ethanol) (EC 1.1.1.1, 1.1.1.71), encoded by k141_3_3 or k141_47_12 or k141_72_110 or k141_72_13 or k141_72_17.

Genes: k141_72_17, k141_70_7, k141_84_206, k141_72_13, k141_84_198, k141_47_12, k141_72_110, k141_3_3, k141_35_1, k141_35_17, k141_26_31, k141_84_186, k141_28_15, k141_28_16, k141_70_6